s transport, abc system in Bifidobacterium animalis
Subsystem of Model Exported from COBRA Toolbox (aitorres2/Analysis-of-Metabolic-Interactions-in-a-Synthetic-Consortium-Including-Butyrogenic-Gut-Microbes), a genome-scale metabolic model of Bifidobacterium animalis. It holds 5 reactions and 6 genes.

1. L Alaninylglutamate  LalaLglu  transport via ABC system  periplasm (ALAGLUabcpp)
   L-alanine-L-glutamate [periplasm] + ATP [cytosol] + H2O [cytosol] -> L-alanine-L-glutamate [cytosol] + ADP [cytosol] + H+ [cytosol] + Phosphate [cytosol]
   Genes: RVCYZ000266 and RVCYZ000267 and RVCYZ001119

2. Carnosine transport via ABC system  periplasm (CARNabcpp)
   ATP [cytosol] + L-Carnosine [periplasm] + H2O [cytosol] -> ADP [cytosol] + L-Carnosine [cytosol] + H+ [cytosol] + Phosphate [cytosol]
   Genes: RVCYZ000266 and RVCYZ000267 and RVCYZ001119

3. D Ornithine transport via ABC system  periplasm (DORNabcpp)
   ATP [cytosol] + H2O [cytosol] + D-Ornithine [periplasm] -> ADP [cytosol] + H+ [cytosol] + D-Ornithine [cytosol] + Phosphate [cytosol]
   Genes: RVCYZ000277 and RVCYZ000278

4. Phenylacetaldehyde transport via ABC system  periplasm (PACALtabcpp)
   ATP [cytosol] + H2O [cytosol] + Phenylacetaldehyde [periplasm] -> ADP [cytosol] + H+ [cytosol] + Phenylacetaldehyde [cytosol] + Phosphate [cytosol]
   Genes: RVCYZ001420

5. Phenyl ethylamine transport via ABC system  periplasm (PEAtabcpp)
   ATP [cytosol] + H2O [cytosol] + Phenethylamine [periplasm] -> ADP [cytosol] + H+ [cytosol] + Phenethylamine [cytosol] + Phosphate [cytosol]
   Genes: RVCYZ001420